Nitrogen metabolism in Saccharomyces cerevisiae S288C
Subsystem of The Consensus Genome-Scale Metabolic Model of Yeast (hongzhonglu/digital_cell_course), a genome-scale metabolic model of Saccharomyces cerevisiae S288C. It holds 5 reactions and 2 genes.

reaction | equation | compartment | EC | gene rule | PMID
bicarbonate formation | CO2 + H2O <-> bicarbonate + H+ | mitochondrion | - | - | -
bicarbonate formation | CO2 + H2O <-> bicarbonate + H+ | nucleus | - | - | -
bicarbonate formation | CO2 + H2O <-> bicarbonate + H+ | cytoplasm | - | NCE103 | -
bicarbonate formation | CO2 + H2O <-> bicarbonate + H+ | extracellular | - | - | -
ethylnitronate:oxygen 2-oxidoreductase (nitrite-forming) | FMNH2 + oxygen + Ethylnitronate <-> acetaldehyde + FMN + 2 H+ + H2O + Nitrite | cytoplasm | 1.13.12.16 | YJR149W | -